One subsystem of Core_model_1_0_0_alpha (Subasree514/Flux_Simulations), a genome-scale metabolic model of an organism or community that the file does not name: 7 reactions.

reaction | equation | compartment | EC | gene rule | PMID
ATPase_tx | H2O + ATP → H+ + Pi + ADP | cytoplasm | - | - | -
NADPHoxc_tx | H+ + NADPH + 0.5 OXYGEN-MOLECULE → H2O + NADP | cytoplasm | - | - | -
NADPHoxm_tx | H+ + NADPH + 0.5 OXYGEN-MOLECULE → NADP + H2O | mitochondrion | - | - | -
NADPHoxp_tx | H+ + 0.5 OXYGEN-MOLECULE + NADPH → NADP + H2O | plastid | - | - | -
Protein_Polymerisation_c | 2 GTP + 2 H2O → 2 H+ + 2 Pi + Protein polymerisation cost + 2 GDP | cytoplasm | - | - | -
Protein_Processing_c | 0.306 H2O + 0.306 ATP → 0.712 H+ + 0.306 Pi + 0.306 ADP + Protein processing cost | cytoplasm | - | - | -
Protein_Translocation_c | 1.445 H2O + 1.445 ATP → 2.89 H+ + 1.445 Pi + Protein tranlocation cost + 1.445 ADP | cytoplasm | - | - | -

Subsystem: maintenance